One subsystem of AGORA2 Helicobacter pylori GAM249T, a genome-scale metabolic model of Helicobacter pylori GAM249T, version 2.01: 10 reactions and 11 genes.
Reactions are grouped by the subsystem they have in other AGORA2 strains.

reaction | equation | compartment | EC | gene rule | PMID
Phosphoacetylglucosamine Mutase | N-acetyl-D-glucosamine 6-phosphate(2-) <=> N-Acetyl-D-glucosamine 1-phosphate | cytoplasm | 5.4.2.3 | HMPREF1410_RS08270 or WP_001948793.1 | -
UDP-N-Acetylglucosamine Diphosphorylase | N-Acetyl-D-glucosamine 1-phosphate + H+ + UTP => Diphosphate + UDP-N-acetyl-alpha-D-glucosamine(2-) | cytoplasm | 2.7.7.23 | 1159038.3.1170_5_4.peg | -
UDP-N-Acetylglucosamine 4-Epimerase | UDP-N-acetyl-alpha-D-glucosamine(2-) <=> UDP-N-acetyl-D-galactosamine(2-) | cytoplasm | 5.1.3.7 | HMPREF1410_RS02970 | -
UDP-N-acetylglucosamine acyltransferase | (R)-3-Hydroxytetradecanoyl-[acyl-carrier protein] + UDP-N-acetyl-alpha-D-glucosamine(2-) <=> acyl carrier protein + UDP-3-O-(3-hydroxytetradecanoyl)-N-acetylglucosamine | cytoplasm | 2.3.1.129 | WP_001935494.1 or HMPREF1410_RS04100 | -
UDP-N-acetylglucosamine 1-carboxyvinyltransferase (EC 2.5.1.7) | Phosphoenolpyruvate + UDP-N-acetyl-alpha-D-glucosamine(2-) <=> phosphate + UDP-N-acetyl-3-O-(1-carboxyvinyl)-D-glucosamine | cytoplasm | 2.5.1.7 | WP_001948214.1 or HMPREF1410_RS04450 | -
N-Acetylneuraminate 9-Phosphate Pyruvate-Lyase (Pyruvate-Phosphorylating) | N-acetyl-D-mannosamine 6-phosphate(2-) + H2O + Phosphoenolpyruvate => N-Acetylneuraminate 9-phosphate + phosphate | cytoplasm | 2.5.1.57 | WP_000655110.1 | -
N-acetylneuraminate synthase | N-acetyl-D-mannosamine + H2O + Phosphoenolpyruvate => N-acetylneuraminate + phosphate | cytoplasm | 2.5.1.56, 4.1.3.19 | WP_000655110.1 | -
CMP Sialic Acid Synthase | N-acetylneuraminate + CTP => CMP-N-acetyl-beta-neuraminate(2-) + Diphosphate | cytoplasm | 2.7.7.43 | HMPREF1410_RS08930 | -
UDPglucosamine 4-epimerase | UDP-glucosamine <=> UDP-galactosamine | cytoplasm | - | HMPREF1410_RS02970 | -
Glutamine-Fructose-6-Phosphate Transaminase | D-Fructose 6-phosphate + L-glutamine => D-Glucosamine 6-phosphate + L-glutamate | cytoplasm | 2.6.1.16 | 1159038.3.1412.peg | -

Subsystem: Aminosugar metabolism